Reactions with no subsystem in an organism or community that the file does not name
Subsystem of iKK446 (Fxe/biomodels), a genome-scale metabolic model of an organism or community that the file does not name. It holds 459 reactions and 227 genes.

- NADH + ACAL ⇌ NAD + ETH in the cytosol. R2 (EC 1.1.1.1), encoded by Q8NLX9.
- ETHxt ⇌ ETH in the cytosol. R442, no gene assigned.
- NAD + ACAL → AC + NADH in the cytosol. R3 (EC 1.2.1.3), encoded by Q8NLZ0.
- AC + ATP → ADP + ACETYLP in the cytosol. R24 (EC 2.7.2.1), encoded by P77845.
- ACETYLP + COA ⇌ PI + ACCOA in the cytosol. R25 (EC 2.3.1.8), encoded by P77844.
- ACCOA + OA → COA + CIT in the cytosol. R62 (EC 2.3.3.1), encoded by P42457.
- CIT ⇌ ICIT in the cytosol. R63 (EC 4.2.1.3), encoded by Q8NQ98.
- ICIT + NADP → NADPH + CO2 + AKG in the cytosol. R64 (EC 1.1.1.42), encoded by P50216.
- bALA + AKG → MALONATES + GLU in the cytosol. R29 (EC 2.6.1.19), encoded by Q8NT35.
- GABA + AKG ⇌ SUCCSAL + GLU in the cytosol. R33 (EC 2.6.1.19), encoded by Q8NT35.
- SUCCAL + NADP ⇌ NADPH + GLU in the cytosol. R34, no gene assigned.
- GLU + ATP → GLUTAMYLTRNA + AMP in the cytosol. R103, no gene assigned.
- GLUTAMYLTRNA + NADPH → GSA + NADP in the cytosol. R104, no gene assigned.
- GSA → 5AL in the cytosol. R105, no gene assigned.
- 2 5AL ⇌ PORIII in the cytosol. R106, no gene assigned.
- 4 PORIII → HYDROXYMEBI + 4 NH3 in the cytosol. R107, no gene assigned.
- HYDROXYMEBI → UROPORIII in the cytosol. R108, no gene assigned.
- UROPORIII → 4 CO2 + COPPIII in the cytosol. R109, no gene assigned.
- COPPIII → PROIX + 2 CO2 in the cytosol. R110, no gene assigned.
- PROIX → PROPORIX in the cytosol. R111, no gene assigned.
- PROPORIX → PROTOHEMEIX in the cytosol. R112, no gene assigned.
- PROTOHEMEIX ⇌ HEMEC in the cytosol. R113, no gene assigned.
- PROTOHEMEIX ⇌ HEMEO in the cytosol. R114, no gene assigned.
- HEMEO ⇌ HEMEA in the cytosol. R115, no gene assigned.
- GLU + ATP + NH3 → GLN + ADP + PI in the cytosol. R123 (EC 6.3.1.2), encoded by Q79VE3.
- GLN + NADPH + AKG → 2 GLU + NADP in the cytosol. R124 (EC 1.4.1.13), encoded by Q8NTW7.
- GLU + ATP → ADP + GLUP in the cytosol. R126 (EC 2.7.2.11), encoded by P46546.
- NADPH + GLUP → GLUGSAL + PI + NADP in the cytosol. R128 (EC 1.2.1.41), encoded by P45638.
- GLUGSAL ⇌ P5C in the cytosol. R129, no gene assigned.
- NAD + P5C → NADH + GLU in the cytosol. R127 (EC 1.5.1.12), encoded by Q8NU48.
- ACCOA + GLU ⇌ NAGLU + COA in the cytosol. R133 (EC 2.3.1.1), no gene assigned.
- NAGLU + ATP ⇌ ADP + NAGLUP in the cytosol. R134 (EC 2.7.2.8), encoded by Q59281.
- NADPH + NAGLUP ⇌ PI + NAGLUS + NADP in the cytosol. R135 (EC 1.2.1.38), encoded by Q59279.
- NAGLUS + GLU ⇌ NAORN + AKG in the cytosol. R136 (EC 2.6.1.11), encoded by Q59282.
- LIPO + AKG → SDLIPO + CO2 in the cytosol. R65 (EC 1.2.4.2), encoded by P96746.
- SDLIPO + COA → SUCCOA + DLIPO in the cytosol. R66 (EC 2.3.1.61), encoded by Q8NNJ2.
- NAD + DLIPO → LIPO + NADH in the cytosol. R61 (EC 1.8.1.4), encoded by Q8NSI4.
- LIPO + PYR → ACLIPO + CO2 in the cytosol. R59 (EC 1.2.4.1), encoded by Q8NNF6.
- ACLIPO + COA → ACCOA + DLIPO in the cytosol. R60 (EC 2.3.1.12), no gene assigned.
- ACCOA + GLX → MAL + COA in the cytosol. R75 (EC 4.1.3.2), no gene assigned.
- FUM ⇌ MAL in the cytosol. R71 (EC 4.2.1.2), encoded by Q8NRN8.
- MAL + NADP → NADPH + OA in the cytosol. R72 (EC 1.1.1.82), encoded by Q8NSK9.
- Propionate + OA → SUCC + PYR in the cytosol. R26, no gene assigned.
- PYR + ATP → PI + AMP + PEP in the cytosol. R58 (EC 2.7.9.2), encoded by Q8NSW3.
- 2PG ⇌ PEP in the cytosol. R56 (EC 4.2.1.11), encoded by Q8NRS1.
- ADP + PEP → PYR + ATP in the cytosol. R57 (EC 2.7.1.40), encoded by Q46078.
- PYR + CO2 + ATP → ADP + PI + OA in the cytosol. R77 (EC 6.4.1.1), encoded by O54587.
- GTP + OA ⇌ GDP + CO2 + PEP in the cytosol. R78 (EC 4.1.1.32), no gene assigned.
- CO2 + PEP → PI + OA in the cytosol. R76 (EC 4.1.1.31), encoded by P12880.
- GTP + OA → GDP + CO2 + PEP in the cytosol. R79 (EC 4.1.1.32), encoded by Q9AEM1.
- E4P + PEP → 3DDAH7P + PI in the cytosol. R197 (EC 2.5.1.54), encoded by P35170.
- 3DDAH7P → DQT + PI in the cytosol. R198 (EC 4.2.3.4), encoded by Q9X5D2.
- DQT → DHSK in the cytosol. R199 (EC 4.2.1.10), encoded by O52377.
- NADPH + DHSK → SME + NADP in the cytosol. R200 (EC 1.1.1.25), encoded by Q9X5C9.
- ATP + SME → SME3P + ADP in the cytosol. R201 (EC 2.7.1.71), encoded by Q9X5D1.
- SME3P + PEP → 5EPS3P + PI in the cytosol. R202 (EC 2.5.1.19), encoded by Q9Z470.
- 5EPS3P → PI + CHOR in the cytosol. R203 (EC 4.2.3.5), encoded by Q9X5D0.
- CHOR → ICHOR in the cytosol. R116, no gene assigned.
- AKG + ICHOR → PYR + CO2 + SHCHC in the cytosol. R117, no gene assigned.
- MAL + NADP ⇌ PYR + NADPH + CO2 in the cytosol. R80 (EC 1.1.1.40), no gene assigned.
- NAD + MAL ⇌ PYR + NADPH + CO2 in the cytosol. R81 (EC 1.1.1.40), encoded by Q8NLD5.
- PYR + MK → AC + CO2 + MKH2 in the cytosol. R93 (EC 1.2.2.2), encoded by Q8NMG5.
- Acxt + H_transport ⇌ AC + H_transport in the cytosol. R417, no gene assigned.
- H_transport + ACxt ⇌ AC + H_transport in the cytosol. R443, no gene assigned.
- ACxt ⇌ AC in the cytosol. R446, no gene assigned.
- ADP + PI + H_transport ⇌ H_transport + ATP in the cytosol. R407, no gene assigned.
- H_transport + ARG ⇌ ARGxt + H_transport in the cytosol. R410, no gene assigned.
- CITxt + H_transport → H_transport + CIT in the cytosol. R408, no gene assigned.
- H_transport + UREAxt ⇌ Urea + H_transport in the cytosol. R416, no gene assigned.
- H_transport + Na ⇌ Naxt + H_transport in the cytosol. R418, no gene assigned.
- H_transport + LLACxt ⇌ LLAC + H_transport in the cytosol. R444, no gene assigned.
- PROPIONATExt + H_transport ⇌ Propionate + H_transport in the cytosol. R450, no gene assigned.
- FORxt + H_transport ⇌ FOR + H_transport in the cytosol. R451, no gene assigned.
- FOR + NAD → NADH + CO2 in the cytosol. R27 (EC 1.2.1.2), encoded by Q6M7L9.
- H_transport + LACxt ⇌ LAC + H_transport in the cytosol. R452, no gene assigned.
- LAC + MK → PYR + MKH2 in the cytosol. R94 (EC 1.1.1.28), encoded by Q8NRY8.
- 2 H_PO + 0.5 O2 + MKH2 → 2 H_POxt + MK in the cytosol. R98, no gene assigned.
- 4 H_POxt + ADP + PI → 4 H_PO + ATP in the cytosol. R101, no gene assigned.
- 6 H_PO + 0.5 O2 + MKH2 → 6 H_POxt + MK in the cytosol. R99, no gene assigned.
- SUCC + MK → FUM + MKH2 in the cytosol. R68 (EC 1.3.5.1), encoded by Q8NMK7.
- FADH2 + FUM → SUCC + FAD in the cytosol. R70, no gene assigned.
- SUCC + FAD → FADH2 + FUM in the cytosol. R69, no gene assigned.
- SAICAR ⇌ FUM + AICAR in the cytosol. R221 (EC 4.3.2.2), encoded by Q8NMH5.
- FTHF + AICAR ⇌ THF + PRFICA in the cytosol. R222 (EC 2.1.2.3), encoded by Q8NS21.
- PRFICA ⇌ IMP in the cytosol. R223 (EC 3.5.4.10), encoded by Q8NS21.
- IMP + ASP + GTP ⇌ GDP + PI + ASUC in the cytosol. R224 (EC 6.3.4.4), encoded by Q8NM16.
- ASUC ⇌ FUM + AMP in the cytosol. R225 (EC 4.3.2.2), encoded by Q8NMH5.
- IMP + NAD → XMP + NADH in the cytosol. R226 (EC 1.1.1.205), encoded by Q8NM99.
- GLN + XMP + ATP ⇌ GMP + PPi + GLU + AMP in the cytosol. R227 (EC 6.3.5.2), encoded by Q8NSR1.
- NAORN + GLU → ORN + NAGLU in the cytosol. R137 (EC 2.3.1.35), encoded by Q59280.
- ORN → PRO + NH3 in the cytosol. R130 (EC 4.3.1.12), encoded by Q6M511.
- MK + PRO → P5C + MKH2 in the cytosol. R97 (EC 1.5.1.12), encoded by Q8NU48.
- NADPH + P5C → PRO + NADP in the cytosol. R132 (EC 1.5.1.2), encoded by P46540.
- 0.128 PHE + 0.187 LYS + 0.273 THR + 0.19 ARG + 0.076 MET + 0.044 CYS + 0.194 ASP + 0.548 GLU + 19.7 ATP + 0.194 ASN + 0.353 GLY + 0.245 SER + 0.342 GLN + 0.273 VAL + 0.078 TYR + 0.666 ALA + 0.028 TRP + 0.159 PRO + 0.351 LEU + 0.067 HIS + 0.189 ILE → 19.7 ADP + Protein + 19.7 PI in the cytosol. R365, no gene assigned.
- 0.05 RNA + Protein + 0.095 PEPTIDOGLYCAN + 0.095 ARABINOGALACTAN + 0.028 PHOSPHOLIPID + 0.01 DNA + 18.5 ATP + 0.102 MYCOLICACID → BIOMASS + 18.5 ADP + 18.5 PI in the cytosol. Biomass, no gene assigned.
- Naxt + PROxt ⇌ PRO + Na in the cytosol. R423, no gene assigned.
- SER + Na → Naxt + SERxt in the cytosol. R425, no gene assigned.
- Naxt + ILExt → Na + ILE in the cytosol. R419, no gene assigned.
- ILExt ⇌ ILE in the cytosol. R383, no gene assigned.
- ATP + ILE → ADP + PI + ILExt in the cytosol. R404, no gene assigned.
- ILExt → ILE in the cytosol. R439, no gene assigned.
- THR + Na → Naxt + THRxt in the cytosol. R427, no gene assigned.
- Naxt + VALxt → VAL + Na in the cytosol. R420, no gene assigned.
- Na + GLNxt ⇌ GLN + Naxt in the cytosol. R428, no gene assigned.
- GLN + CO2 + 2 ATP → 2 ADP + PI + GLU + CAP in the cytosol. R139 (EC 6.3.5.5), encoded by P58893.
- ORN + CAP → CITR + PI in the cytosol. R138 (EC 2.1.3.3), encoded by Q59283.
- CITR + ASP + ATP → PPi + NAS + AMP in the cytosol. R140 (EC 6.3.4.5), encoded by O85176.
- NAS → ARG + FUM in the cytosol. R141 (EC 4.3.2.1), encoded by O88101.
- ASP + CAP → PI + CAASP in the cytosol. R230 (EC 2.1.3.2), encoded by Q8NQ38.
- CAASP → DOROA in the cytosol. R231 (EC 3.5.2.3), encoded by Q8NQ39.
- DOROA + O2 → H2O2 + OROA in the cytosol. R232 (EC 1.3.3.1), encoded by Q8NQC0.
- OROA + PRPP → PPi + OMP in the cytosol. R228 (EC 2.4.2.10), encoded by Q8NM11.
- OMP → UMP + CO2 in the cytosol. R233 (EC 4.1.1.23), encoded by Q8NQ40.
- UMP + ATP ⇌ UDP + ADP in the cytosol. R243 (EC 2.7.4.14), encoded by Q8NQK7.
- UMP + ATP ⇌ UDP + ADP in the cytosol. R259 (EC 2.7.4.22), no gene assigned.
- UMP → PI + Uridine in the cytosol. R270 (EC 3.1.3.5), encoded by Q8NUB7.
- URA + PRPP ⇌ PPi + UMP in the cytosol. R289 (EC 2.4.2.9), encoded by P59011.
- NAD + DOROA → OROA + NADH in the cytosol. R235, no gene assigned.
- OIVAL + GLU → VAL + AKG in the cytosol. R145 (EC 2.6.1.42), encoded by Q79VE5.
- NADPH + NH3 + AKG → GLU + NADP in the cytosol. R125 (EC 1.4.1.4), encoded by P31026.
- OMVAL + GLU → ILE + AKG in the cytosol. R150 (EC 2.6.1.42), encoded by Q79VE5.
- ORN + AKG → P5C + GLU in the cytosol. R131 (EC 2.6.1.13), encoded by Q6M511.
- GLU + 2OMOP → LEU + AKG in the cytosol. R154 (EC 2.6.1.42), encoded by Q79VE5.
- IMACP + GLU ⇌ HISOLP + AKG in the cytosol. R194 (EC 2.6.1.9), encoded by Q9KJU4.
- HISOLP → PI + HISOL in the cytosol. R195 (EC 3.1.3.15), no gene assigned.
- 2 NAD + HISOL → 2 NADH + HIS in the cytosol. R196 (EC 1.1.1.23), encoded by Q8NNT5.
- HISxt ⇌ HIS in the cytosol. R457, no gene assigned.
- LEU + LYSxt → LEUxt + LYS in the cytosol. R437, no gene assigned.
- LEUxt + Naxt → LEU + Na in the cytosol. R421, no gene assigned.
- LEUxt → LEU in the cytosol. R440, no gene assigned.
- LYS + 2 H_transport → 2 H_transport + LYSxt in the cytosol. R411, no gene assigned.
- ALA + LYSxt → ALAxt + LYS in the cytosol. R435, no gene assigned.
- ALAxt + Naxt → ALA + Na in the cytosol. R422, no gene assigned.
- ALA ⇌ DALA in the cytosol. R182 (EC 5.1.1.1), encoded by Q8RSU9.
- DALA + FAD → PYR + FADH2 + NH3 in the cytosol. R28, no gene assigned.
- 2 PYR → CO2 + ACLAC in the cytosol. R142 (EC 2.2.1.6), encoded by P42463.
- NADPH + ACLAC → DHMVA + NADP in the cytosol. R143 (EC 1.1.1.86), encoded by Q57179.
- DHMVA → OIVAL in the cytosol. R144 (EC 4.2.1.9), encoded by Q8NQZ9.
- OIVAL + ACCOA → IPPMAL + COA in the cytosol. R151 (EC 2.3.3.13), encoded by P42455.
- IPPMAL → CBHCAP in the cytosol. R152 (EC 4.2.1.33), encoded by P58946.
- NAD + CBHCAP → NADH + CO2 + 2OMOP in the cytosol. R153 (EC 1.1.1.85), encoded by P94631.
- OIVAL + METHF → AKP + THF in the cytosol. R361 (EC 2.1.2.11), encoded by Q9X712.
- NADPH + AKP → PANT + NADP in the cytosol. R362 (EC 1.1.1.169), encoded by 1.1.1.169.
- PANT + bALA + ATP → PPi + PNTO + AMP in the cytosol. R364 (EC 6.3.2.1), encoded by Q9X713.
- PNTO + ATP → ADP + 4PPNTO in the cytosol. R337 (EC 2.7.1.33), encoded by Q8NRQ2.
- CYS + ATP + 4PPNTO → PPi + DPCOA + CO2 + AMP in the cytosol. R338 (EC 6.3.2.5, 4.1.1.36, 2.7.7.3), no gene assigned.
- DPCOA + ATP → ADP + PI + COA in the cytosol. R339 (EC 2.7.1.24), encoded by P58897.
- SER + THF ⇌ METHF + GLY in the cytosol. R176 (EC 2.1.2.1), encoded by Q93PM7.
- ATP + PRAM + GLY ⇌ ADP + PI + GAR in the cytosol. R215 (EC 6.3.4.13), encoded by Q8NMH3.
- FTHF + GAR ⇌ FGAR + THF in the cytosol. R216 (EC 2.1.2.2), encoded by Q6M6S8.
- GLN + FGAR + ATP ⇌ ADP + PI + FGAM + GLU in the cytosol. R217 (EC 6.3.5.3), encoded by Q8NMI5.
- FGAM + ATP → ADP + PI + AIR in the cytosol. R218 (EC 6.3.3.1), encoded by Q8NMJ0.
- CO2 + ATP + AIR ⇌ ADP + PI + CAIR in the cytosol. R219 (EC 4.1.1.21), encoded by Q6M768.
- ASP + CAIR + ATP ⇌ ADP + PI + SAICAR in the cytosol. R220 (EC 6.3.2.6), encoded by Q8NMH6.
- GLU + OA → ASP + AKG in the cytosol. R155 (EC 2.6.1.1), encoded by Q6M8B5.
- ASP → FUM + NH3 in the cytosol. R156 (EC 4.3.1.1), encoded by Q59200.
- GLN + ASP + ATP → PPi + GLU + ASN + AMP in the cytosol. R157 (EC 6.3.5.4), encoded by Q8NNK1.
- ASN → ASP + NH3 in the cytosol. R31 (EC 3.5.1.1), encoded by Q8NNP5.
- ASP + ATP + NH3 → PPi + ASN + AMP in the cytosol. R158 (EC 6.3.1.1), no gene assigned.
- ASNxt ⇌ ASN in the cytosol. R453, no gene assigned.
- ASP + ATP → ADP + AP in the cytosol. R162 (EC 2.7.2.4), encoded by P26512.
- NADPH + H + AP → PI + ASPSA + NADP in the cytosol. R163 (EC 1.2.1.11), encoded by P26511.
- NADPH + ASPSA → HSER + NADP in the cytosol. R159 (EC 1.1.1.3), encoded by P08499.
- ATP + HSER → ADP + PHSER in the cytosol. R160 (EC 2.7.1.39), encoded by P07128.
- PHSER → PI + THR in the cytosol. R161 (EC 4.2.3.1), encoded by P23669.
- THR → OBUT + NH3 in the cytosol. R146 (EC 4.3.1.19), encoded by Q04513.
- OBUT + PYR → ABUT + CO2 in the cytosol. R147 (EC 2.2.1.6), encoded by P42463.
- ABUT + NADPH → DHMV + NADP in the cytosol. R148 (EC 1.1.1.86), encoded by Q57179.
- DHMV → OMVAL in the cytosol. R149 (EC 4.2.1.9), encoded by Q8NQZ9.
- THRxt ⇌ THR in the cytosol. R380, no gene assigned.
- THR + ATP → ADP + PI + THRxt in the cytosol. R399, no gene assigned.
- ACCOA + HSER → OAHSER + COA in the cytosol. R172 (EC 2.3.1.31), encoded by O68640.
- OAHSER + H2S → AC + HCYS in the cytosol. R173 (EC 2.5.1.49), encoded by Q79VI4.
- MTHF + HCYS ⇌ MET + THF in the cytosol. R178 (EC 2.1.1.13), encoded by Q6M580.
- MET + ATP → PPi + SAM in the cytosol. R179 (EC 2.5.1.6), encoded by Q9K5E4.
- MET → METxt in the cytosol. R432, no gene assigned.
- ATP + METxt → ADP + PI + MET in the cytosol. R403, no gene assigned.
- FADH2 + METHF ⇌ THF + FAD in the cytosol. R237 (EC 2.1.1.148), encoded by P40111.
- GLU + ATP + THF ⇌ ADP + PI + THFG in the cytosol. R355 (EC 2.3.2.17), no gene assigned.
- SAH ⇌ HCYS + Adenosine in the cytosol. R180 (EC 3.3.1.1), encoded by Q8NSC4.
- Adenosine → Adenine + RIB in the cytosol. R276 (EC 3.2.2.1), encoded by Q8NLV1.
- Adenine + PRPP → PPi + AMP in the cytosol. R282 (EC 2.4.2.8), encoded by Q6M2E9.
- Adenine + PRPP → PPi + AMP in the cytosol. R283 (EC 2.4.2.7), encoded by O87330.
- ATP + RIB ⇌ R5P + ADP in the cytosol. R6 (EC 2.7.1.15), encoded by Q8NN81.
- R5P + UTP → PI + UDPARA in the cytosol. R7, no gene assigned.
- 0.498 UDPGAL + 4.65 UDPARA → 5.148 UDP + ARABINOGALACTAN in the cytosol. R368, no gene assigned.
- Ru5P ⇌ R5P in the cytosol. R86 (EC 5.3.1.26), encoded by Q8NMZ0.
- R5P + X5P ⇌ G3P + S7P in the cytosol. R87 (EC 2.2.1.1), encoded by Q6M519.
- FDP ⇌ DHAP + G3P in the cytosol. R49 (EC 4.1.2.13), encoded by P19537.
- G3P ⇌ DHAP in the cytosol. R50 (EC 5.3.1.1), encoded by P19583.
- DHAP + NADH ⇌ NAD + GL3P in the cytosol. R303, no gene assigned.
- ATP + GL ⇌ ADP + GL3P in the cytosol. R1 (EC 2.7.1.30), encoded by Q8NLP9.
- MK + GL3P → DHAP + MKH2 in the cytosol. R96 (EC 1.1.99.5), encoded by Q6M4X2.
- 0.438 C160ACP + GL3P + 0.004 C161ACP + 0.004 C140ACP + 0.544 C181ACP + 0.01 C180ACP → AGL3P + ACP in the cytosol. R304, no gene assigned.
- MALCOA + ACP → MALACP + COA in the cytosol. R292 (EC 2.3.1.85), encoded by Q6M2X6.
- 12 NADPH + ACACP + 6 MALACP → C140ACP + 6 CO2 + 12 NADP + 6 ACP in the cytosol. R294 (EC 2.3.1.85, 1.1.1.100), no gene assigned.
- ACCOA + ACP → ACACP + COA in the cytosol. R293 (EC 2.3.1.85), encoded by Q6M6V0.
- 13 NADPH + ACACP + 6.5 MALACP → C150ACP + 6.5 CO2 + 13 NADP + 6.5 ACP in the cytosol. R295 (EC 2.3.1.85, 1.1.1.100), no gene assigned.
- 0.408 C160ACP + 0.189 C161ACP + 0.071 C140ACP + 0.332 C150ACP → FREEMYCOLICACID + ACP in the cytosol. R300 (EC 6.2.1.3), encoded by Q6M1Y6.
- FREEMYCOLICACID + TRE + ATP ⇌ ADP + TMCM in the cytosol. R301 (EC 2.3.1.122), encoded by Q8NTG4.
- TRE + ATP + TMCM ⇌ ADP + TDCM in the cytosol. R302 (EC 2.3.1.122), encoded by Q6M6M6.
- 1.875 FREEMYCOLICACID + 0.043 TDCM + 0.061 TMCM → MYCOLICACID in the cytosol. R371, no gene assigned.
- 0.437 C160ACP + 0.012 C161ACP + 0.007 C140ACP + 0.521 C181ACP + 0.014 C150ACP + 0.009 C180ACP → FREEMYCOLICACID + ACP in the cytosol. R370, no gene assigned.
- 14 NADPH + ACACP + 7 MALACP → C160ACP + 7 CO2 + 14 NADP + 7 ACP in the cytosol. R296 (EC 2.3.1.85, 1.1.1.100), no gene assigned.
- 0.438 C160ACP + AGL3P + 0.004 C161ACP + 0.004 C140ACP + 0.544 C181ACP + 0.01 C180ACP → PA + ACP in the cytosol. R305, no gene assigned.
- CTP + PA ⇌ PPi + CDPDG in the cytosol. R306, no gene assigned.
- SER + CDPDG ⇌ PS + CMP in the cytosol. R307, no gene assigned.
- GL3P + CDPDG ⇌ PG + CMP in the cytosol. R308, no gene assigned.
- PG → PI + GL + CL in the cytosol. R309, no gene assigned.
- 0.042 PIT + 0.065 PIM + 1.133 PG + 0.033 PA + 0.007 CL → PHOSPHOLIPID in the cytosol. R372, no gene assigned.
- GLxt ⇌ GL in the cytosol. R441, no gene assigned.
- CDPDG → PIT in the cytosol. R310, no gene assigned.
- PIT → PIM in the cytosol. R311, no gene assigned.
- CTP + PA ⇌ PPi + CDPDG in the cytosol. R312, no gene assigned.
- 13 NADPH + ACACP + 7 MALACP → C161ACP + 7 CO2 + 13 NADP + 7 ACP in the cytosol. R297 (EC 2.3.1.85, 1.1.1.100), no gene assigned.
- 16 NADPH + ACACP + 8 MALACP → 8 CO2 + C180ACP + 16 NADP + 8 ACP in the cytosol. R298 (EC 2.3.1.85, 1.1.1.100), no gene assigned.
- 15 NADPH + ACACP + 8 MALACP → C181ACP + 8 CO2 + 15 NADP + 8 ACP in the cytosol. R299 (EC 2.3.1.85, 1.1.1.100), no gene assigned.
- NAD + PI + G3P ⇌ 13PDG + NADH in the cytosol. R51 (EC 1.2.1.12), encoded by Q01651.
- PI + G3P + NADP ⇌ NADPH + 13PDG in the cytosol. R52, no gene assigned.
- NADPH + 13PDG → PI + G3P + NADP in the cytosol. R53 (EC 1.2.1.12), encoded by Q6M6L3.
- G3P + S7P ⇌ F6P + E4P in the cytosol. R88 (EC 2.2.1.2), encoded by Q8NQ64.
- X5P + E4P ⇌ F6P + G3P in the cytosol. R89 (EC 2.2.1.1), encoded by Q8NQ65.
- MAN6P ⇌ F6P in the cytosol. R11 (EC 5.3.1.8), encoded by Q8NSC8.
- G6P ⇌ F6P in the cytosol. R44 (EC 5.3.1.9), encoded by Q8NS31.
- F6P + ATP ⇌ ADP + FDP in the cytosol. R45 (EC 2.7.1.11), encoded by Q8NR14.
- FDP → F6P + PI in the cytosol. R48 (EC 3.1.3.11), no gene assigned.
- F6P + GLN → GA6P + GLU in the cytosol. R315 (EC 2.6.1.16), encoded by Q8NND3.
- GA6P → F6P + NH3 in the cytosol. R316 (EC 3.5.99.6), encoded by Q8NMD4.
- GA6P → GA1P in the cytosol. R317 (EC 5.4.2.2), encoded by Q6M788.
- GA1P + ACCOA → NAGA1P + COA in the cytosol. R318 (EC 2.3.1.57), no gene assigned.
- NAGA1P + UTP → UDPNAG + PPi in the cytosol. R319 (EC 2.7.7.23), encoded by Q8NRU8.
- UDPNAG + PEP → UDPNACVG + PI in the cytosol. R320 (EC 2.5.1.7), encoded by Q8NML5.
- UDPNACVG + NADPH → UDPNAM + NADP in the cytosol. R321 (EC 1.1.1.158), encoded by Q8NTF4.
- 1.106 UDPNAG + 1.106 MDAPIM + 2.052 ALAALA + 1.106 UDPNAM + 4.426 ATP + 1.106 DGLUTAMATE + 1.106 GLY → 1.106 UDP + 4.426 ADP + 0.02 ALA + 4.426 PI + PEPTIDOGLYCAN + 1.106 UMP in the cytosol. R369, no gene assigned.
- ALA → KAPA in the cytosol. R357, no gene assigned.
- KAPA + SAM → DAPA + SAH in the cytosol. R358 (EC 2.6.1.62), encoded by P46395.
- DAPA + CO2 + ATP ⇌ ADP + PI + DTBIOTIN in the cytosol. R359 (EC 6.3.3.3), encoded by P46397.
- SLF + DTBIOTIN ⇌ BIOTIN in the cytosol. R360 (EC 2.8.1.6), encoded by P46396.
- SDAAKP + GLU → SDAPIM + AKG in the cytosol. R167 (EC 2.6.1.1), encoded by Q6M8B5.
- SDAPIM → SUCC + DAPIM in the cytosol. R168 (EC 3.5.1.18), encoded by Q59284.
- DAPIM → MDAPIM in the cytosol. R169 (EC 5.1.1.7), encoded by Q8NP73.
- MDAPIM → LYS + CO2 in the cytosol. R171 (EC 4.1.1.20), encoded by P09890.
- ICIT ⇌ SUCC + GLX in the cytosol. R74 (EC 4.1.3.1), encoded by P42449.
- SUCC + MK → FUM + MKH2 in the cytosol. R91 (EC 1.3.5.1), encoded by Q6M7Z1.
- PHP + GLU → 3PSER + AKG in the cytosol. R184 (EC 2.6.1.52), encoded by Q8NS51.
- 3PSER → SER + PI in the cytosol. R185 (EC 3.1.3.3), encoded by Q6M2V2.
- SER → PYR + NH3 in the cytosol. R32 (EC 4.3.1.17), encoded by Q8NQ09.
- PYR + ASPSA → DEHYDRODIPICOLINAT in the cytosol. R164 (EC 4.2.1.52), encoded by P19808.
- VAL + PYR → OIVAL + ALA in the cytosol. R181 (EC 2.6.1.66), no gene assigned.
- PYRxt ⇌ PYR in the cytosol. R459, no gene assigned.
- SER + ACCOA → OASER + COA in the cytosol. R186 (EC 2.3.1.30), encoded by Q6M2R8.
- OASER + H2S → AC + CYS in the cytosol. R187 (EC 2.5.1.47), encoded by Q6M2R9.
- CYS + OAHSER → AC + LLCT in the cytosol. R174 (EC 2.5.1.48), encoded by Q79VD9.
- LLCT → PYR + HCYS + NH3 in the cytosol. R175 (EC 4.4.1.8), encoded by Q93QC6.
- CYSxt ⇌ CYS in the cytosol. R456, no gene assigned.
- SER + CPAD5P → TRP + G3P + CO2 in the cytosol. R207 (EC 4.2.1.20), encoded by P06562.
- PRETYR + GLU → TYR + AKG in the cytosol. R210 (EC 2.6.1.57), no gene assigned.
- TYRxt ⇌ TYR in the cytosol. R382, no gene assigned.
- PHPYR + GLU → PHE + AKG in the cytosol. R212 (EC 2.6.1.5), no gene assigned.
- PHExt ⇌ PHE in the cytosol. R381, no gene assigned.
- DGLUTAMATE ⇌ GLU in the cytosol. R313 (EC 5.1.1.3), encoded by Q9XDZ7.
- DHPT + GLU + ATP → ADP + PI + DHF in the cytosol. R349 (EC 6.3.2.12), no gene assigned.
- NADPH + DHF → THF + NADP in the cytosol. R350 (EC 1.5.1.3), encoded by Q8NS39.
- NADPH + FOL ⇌ DHF + NADP in the cytosol. R351 (EC 1.5.1.3), encoded by Q8NS39.
- ADP + 13PDG ⇌ 3PG + ATP in the cytosol. R54 (EC 2.7.2.3), encoded by Q01655.
- GLYR + ATP ⇌ 3PG + ADP in the cytosol. R4 (EC 2.7.1.31), encoded by Q8NNV1.
- 3PG ⇌ 2PG in the cytosol. R55 (EC 5.4.2.1), encoded by Q8NTA5.
- 3PG + NAD → PHP + NADH in the cytosol. R183 (EC 1.1.1.95), encoded by Q8NQY7.
- R5P + ATP → PRPP + AMP in the cytosol. R213 (EC 2.7.6.1), encoded by Q8NRU9.
- PRPP + ATP → PRBATP + PPi in the cytosol. R188 (EC 2.4.2.17), encoded by Q9Z472.
- PRBATP → PPi + PRBAMP in the cytosol. R189 (EC 3.6.1.31), encoded by Q9Z471.
- PRBAMP → PRFP in the cytosol. R190 (EC 3.5.4.19), encoded by Q8NNT9.
- PRFP → PRLP in the cytosol. R191 (EC 5.3.1.16), encoded by O68602.
- GLN + PRLP → DIMGP + GLU + AICAR in the cytosol. R192 (EC 2.4.2.17), encoded by Q9Z472.
- DIMGP ⇌ IMACP in the cytosol. R193 (EC 4.2.1.19), encoded by Q9KJU3.
- PRPP + AN → PPi + NPRAN in the cytosol. R205 (EC 2.4.2.18), encoded by P06559.
- NPRAN → CPAD5P in the cytosol. R206 (EC 4.1.1.48), encoded by P06560.
- GLN + PRPP → PPi + GLU + PRAM in the cytosol. R214 (EC 2.4.2.14), encoded by Q8NMI9.
- HXAN + PRPP → PPi + XMP in the cytosol. R280 (EC 2.4.2.8), encoded by Q6M2E9.
- XMP → Xanthosine + PI in the cytosol. R267 (EC 3.1.3.5), encoded by Q8NUB7.
- Xanthosine → XHANTHINE + RIB in the cytosol. R278 (EC 3.2.2.1), encoded by Q8NLV1.
- PRPP + Guanine → GMP + PPi in the cytosol. R281 (EC 2.4.2.8), encoded by Q6M2E9.
- GMP + ATP ⇌ ADP + GDP in the cytosol. R257 (EC 2.7.4.8), encoded by Q8NQ42.
- GMP → PI + Guanosine in the cytosol. R268 (EC 3.1.3.5), encoded by Q8NUB7.
- Guanosine → Guanine + RIB in the cytosol. R279 (EC 3.2.2.1), encoded by Q8NQR2.
- PRPP + Guanine → GMP + PPi in the cytosol. R284 (EC 2.4.2.7), encoded by O87330.
- PRPP + ATP + NIC → PPi + ADP + PI + NACN in the cytosol. R323 (EC 2.4.2.11), no gene assigned.
- ATP + NACN → NAAD + PPi in the cytosol. R324 (EC 2.7.7.18), encoded by Q8NN57.
- NAAD + ATP + NH3 → PPi + NAD + AMP in the cytosol. R325 (EC 6.3.1.5), encoded by Q8NMN7.
- NAAD + GLN + ATP → PPi + NAD + GLU + AMP in the cytosol. R326 (EC 6.3.5.1), no gene assigned.
- R5P → FOR + DHB4P in the cytosol. R332 (EC 2.5.1.9), encoded by Q8NQ51.
- A6RP5P + DHB4P → PI + O2 + D8RL in the cytosol. R333 (EC 2.5.1.9), encoded by Q8NQ53.
- D8RL → A6RP5P + RIBFLAV in the cytosol. R334 (EC 2.5.1.9), encoded by Q8NQ51.
- A6RP5P + NADPH → A6RP5P2 + NADP in the cytosol. R330 (EC 1.1.1.193), no gene assigned.
- A6RP5P2 → A6RP5P + PI in the cytosol. R331 (EC 2.5.1.9), encoded by Q8NQ53.
- RIBFLAV + ATP → FMN + ADP in the cytosol. R335 (EC 2.7.1.26), encoded by Q8NP47.
- FMN + ATP → PPi + FAD in the cytosol. R336 (EC 2.7.7.2), no gene assigned.
- ASP → bALA + CO2 in the cytosol. R363 (EC 4.1.1.11), encoded by Q9X4N0.
- ASPxt ⇌ ASP in the cytosol. R454, no gene assigned.
- GLYxt ⇌ GLY in the cytosol. R455, no gene assigned.
- NADPH + METHF → MTHF + NADP in the cytosol. R177 (EC 1.7.99.5), encoded by Q8NNM2.
- METHF + NADP ⇌ NADPH + METTHF in the cytosol. R353 (EC 1.5.1.5), encoded by Q8NSM0.
- METTHF + dUMP → DHF + DTMP in the cytosol. R236 (EC 2.1.1.45), encoded by Q8NS38.
- DTMP + ATP ⇌ DTDP + ADP in the cytosol. R246 (EC 2.7.4.9), encoded by Q8NSC3.
- DTDP + ATP ⇌ ADP + DTTP in the cytosol. R253 (EC 2.7.4.6), encoded by Q8NN43.
- DTMP → PI + Thymidine in the cytosol. R271 (EC 3.1.3.5), encoded by Q8NUB7.
- 0.748 dAMP + 0.748 DTMP + 0.871 dGMP + 4.44 ATP + 0.871 dCMP → 3.238 PPi + 4.44 ADP + 4.44 PI + DNA in the cytosol. R366, no gene assigned.
- METTHF ⇌ FTHF in the cytosol. R352 (EC 3.5.4.9), no gene assigned.
- FTHF → FOR + THF in the cytosol. R356 (EC 3.5.1.10), encoded by Q8NTC5.
- NADPH + METHF → MTHF + NADP in the cytosol. R354 (EC 1.5.1.20), no gene assigned.
- 2 DALA + ATP ⇌ ADP + PI + ALAALA in the cytosol. R314 (EC 6.3.4.2), encoded by Q8NQL7.
- VAL + LYSxt → LYS + VALxt in the cytosol. R436, no gene assigned.
- VALxt → VAL in the cytosol. R438, no gene assigned.
- GLN + CHOR → PYR + GLU + AN in the cytosol. R204 (EC 4.1.3.27), encoded by P06557.
- GLN + CO2 + 2 ATP → 2 ADP + PI + GLU + CAP in the cytosol. R229 (EC 6.3.5.5), encoded by P58893.
- GLN + ATP + UTP → ADP + PI + GLU + CTP in the cytosol. R234 (EC 6.3.5.3), encoded by Q8NMI5.
- CTP → NH3 + UTP in the cytosol. R239 (EC 3.5.4.13), encoded by Q8NLT9.
- G1P + UTP ⇌ PPi + UDPG in the cytosol. R16 (EC 2.7.7.9), no gene assigned.
- UDPG ⇌ UDPGAL in the cytosol. R15 (EC 5.1.3.2), no gene assigned.
- G6P + UDPG ⇌ TRE6P + UDP in the cytosol. R21, no gene assigned.
- TRE6P ⇌ TRE + PI in the cytosol. R22, no gene assigned.
- MLTTRE ⇌ TRE in the cytosol. R20, no gene assigned.
- MLT ⇌ TRE in the cytosol. R23, no gene assigned.
- UDPG → G6P + UMP in the cytosol. R290 (EC 3.6.1.45), encoded by Q8NTH9.
- G1P ⇌ G6P in the cytosol. R10 (EC 5.4.2.2), encoded by Q6M788.
- G6P + NADP → NADPH + 6PG in the cytosol. R83 (EC 1.1.1.49), encoded by Q6M517.
- 6PG + NADP → Ru5P + NADPH + CO2 in the cytosol. R84 (EC 1.1.1.44), encoded by Q8NQI2.
- Ru5P ⇌ X5P in the cytosol. R85 (EC 5.1.3.1), encoded by Q8NQ49.
- ATP + NH3 + UTP → ADP + PI + CTP in the cytosol. R238 (EC 6.3.4.2), encoded by Q8NQL7.
- CDP + ATP ⇌ ADP + CTP in the cytosol. R250 (EC 2.7.4.6), encoded by Q8NN43.
- 1.01 GTP + 1.93 ATP + 0.7 CTP + 0.7 UTP → 3.1 PPi + 1.24 ADP + RNA + 1.24 PI in the cytosol. R367, no gene assigned.
- UDP + ATP ⇌ ADP + UTP in the cytosol. R249 (EC 2.7.4.6), encoded by Q8NN43.
- GLN + CHOR → PYR + GLU + 4A4DOCHOR in the cytosol. R346 (EC 6.3.5.8), no gene assigned.
- 4A4DOCHOR → PABA in the cytosol. R347 (EC 4.1.3.38), no gene assigned.
- PABA + AHHMD → PPi + DHPT in the cytosol. R348 (EC 2.5.1.15), encoded by P11744.
- Naxt + PIxt → PI + Na in the cytosol. R424, no gene assigned.
- Naxt + GLUxt → GLU + Na in the cytosol. R426, no gene assigned.
- AT + ORNxt ⇌ ORN + ADP + PI in the cytosol. R405, no gene assigned.
- IMP → PI + Inosine in the cytosol. R266 (EC 3.1.3.5), encoded by Q8NUB7.
- Inosine → HXAN + RIB in the cytosol. R277 (EC 3.2.2.1), encoded by Q8NQR2.
- MK + NADH → NAD + MKH2 in the cytosol. R90 (EC 1.6.99.3), encoded by Q79VG1.
- MK + MAL → OA + MKH2 in the cytosol. R92 (EC 1.1.99.16), encoded by O69282.
- OA → PYR + CO2 in the cytosol. R82 (EC 4.1.1.3), no gene assigned.
- MK + LLAC → PYR + MKH2 in the cytosol. R95 (EC 1.1.1.27), encoded by Q8NLN0.
- NO3 + 2 H_PO + MKH → 2 H_POxt + MK + NO2 in the cytosol. R100, no gene assigned.
- LLACxt ⇌ LLAC in the cytosol. R445, no gene assigned.
- Urea → CO2 + 2 NH3 in the cytosol. R41 (EC 3.5.1.5), encoded by Q9RHM6.
- UREAxt ⇌ Urea in the cytosol. R375, no gene assigned.
- PIxt + H_transport → PI + H_transport in the cytosol. R409, no gene assigned.
- H_transport + GLUxt → H_transport + GLU in the cytosol. R413, no gene assigned.
- H_transport + GLUCxt → H_transport + GLUC in the cytosol. R414, no gene assigned.
- ATP + GLUC ⇌ ADP + D6PGC in the cytosol. R17 (EC 2.7.1.12), encoded by Q8NLD4.
- GABAxt + H_transport → H_transport + GABA in the cytosol. R415, no gene assigned.
- SHCHC → OSB in the cytosol. R118, no gene assigned.
- OSB + ATP + COA → PPi + AMP + OSBCOA in the cytosol. R119, no gene assigned.
- OSBCOA → COA + DHN in the cytosol. R120, no gene assigned.
- DHN → CO2 + DMK in the cytosol. R121, no gene assigned.
- SAM + DMK → MK + SAH in the cytosol. R122, no gene assigned.
- CHOR → PHEN in the cytosol. R208 (EC 5.4.99.5), no gene assigned.
- NAD + PHEN → PRETYR + NADH + CO2 in the cytosol. R209 (EC 1.3.1.12), encoded by Q6M8C9.
- PHEN → PHPYR + CO2 in the cytosol. R211 (EC 4.2.1.51), encoded by P10341.
- PEP + FRUxt → F6P + PYR in the cytosol. R385 (EC 2.7.1.69), encoded by Q8NP80.
- GLCxt + PEP → PYR + G6P in the cytosol. R386 (EC 2.7.1.69), encoded by Q45298.
- MANxt + PEP → PYR + MAN6P in the cytosol. R387 (EC 2.7.1.69), encoded by Q46072.
- MAN6P ⇌ MAN1P in the cytosol. R12 (EC 5.4.2.8), encoded by Q8NSD0.
- GTP + MAN1P ⇌ PPi + GDPMAN in the cytosol. R13 (EC 2.7.7.22), encoded by Q6M738.
- SUCxt + PEP → PYR + SUC6P in the cytosol. R388 (EC 2.7.1.69), encoded by Q8NMD6.
- SUC6P → G6P + FRU in the cytosol. R18 (EC 3.2.1.26), encoded by Q8NMD5.
- ATP + FRU → F6P + ADP in the cytosol. R9 (EC 2.7.1.4), encoded by Q8NTZ3.
- FRU → FRUxt in the cytosol. R460, no gene assigned.
- TRExt + PEP → TRE6P + PYR in the cytosol. R389 (EC 2.7.1.69), encoded by Q6M488.
- NAD + MAL → NADH + OA in the cytosol. R73 (EC 1.1.1.37), encoded by Q8NN33.
- ACCOA + CO2 + ATP ⇌ ADP + PI + MALCOA in the cytosol. R291 (EC 6.4.1.2), encoded by Q6M6V5.
- ADP + PI + SUCCOA → SUCC + ATP + COA in the cytosol. R67 (EC 6.2.1.5), encoded by Q8NMK8.
- SUCCOA + PIPER26DC → SDAAKP + COA in the cytosol. R166 (EC 2.3.1.26), no gene assigned.
- NAD + MALONATES + COA → ACCOA + NADH + CO2 in the cytosol. R30 (EC 1.2.1.27), encoded by Q8NSX1.
- NAGA6P → AC + GA6P in the cytosol. R5 (EC 3.1.2.5), no gene assigned.
- POLYGLC ⇌ MLTTRE in the cytosol. R19, no gene assigned.
- NH3 ⇌ NH4 in the cytosol. R42, no gene assigned.
- PPi ⇌ PI in the cytosol. R43, no gene assigned.
- ATP + F1P → ADP + FDP in the cytosol. R46 (EC 2.7.1.11), encoded by Q8NP81.
- 2 H2O2 → O2 in the cytosol. R102 (EC 1.11.1.6), encoded by Q6M8A6.
- NADPH + DEHYDRODIPICOLINATE → PIPER26DC + NADP in the cytosol. R165 (EC 1.3.1.26), encoded by P40110.
- NADPH + NH3 + PIPER26DC → MDAPIM + NADP in the cytosol. R170 (EC 1.4.1.16), encoded by P04964.
- ATP + AMP ⇌ ADP in the cytosol. R241 (EC 2.7.4.3), encoded by P49973.
- dAMP + ATP ⇌ ADP + dADP in the cytosol. R242 (EC 2.7.4.3), encoded by P49973.
- ATP + dADP ⇌ ADP + dATP in the cytosol. R254 (EC 2.7.4.6), encoded by Q8NN43.
- ATP + CMP ⇌ ADP + CDP in the cytosol. R244 (EC 2.7.4.14), encoded by Q8NQK7.
- RTHIO + CDP → OTHIO + dCDP in the cytosol. R261 (EC 1.17.4.1), encoded by Q6M2U5.
- ATP + dCMP ⇌ ADP + dCDP in the cytosol. R245 (EC 2.7.4.14), encoded by Q8NQK7.
- dCDP + ATP ⇌ ADP + dCTP in the cytosol. R256 (EC 2.7.4.6), encoded by Q8NN43.
- dCTP → dUTP + NH3 in the cytosol. R240 (EC 3.5.4.13), encoded by Q8NLT9.
- dUDP + ATP ⇌ dUTP + ADP in the cytosol. R255 (EC 2.7.4.6), encoded by Q8NN43.
- dUTP → PPi + dUMP in the cytosol. R288 (EC 3.6.1.23), encoded by Q8NPA9.
- ATP + dUMP → ADP + dUDP in the cytosol. R247 (EC 2.7.4.9), encoded by Q8NSC3.
- dUMP → PI + Deoxyuridine in the cytosol. R272 (EC 3.1.3.5), encoded by Q8NUB7.
- NADPH + OTHIO → RTHIO + NADP in the cytosol. R260 (EC 1.8.1.9), encoded by Q8NL59.
- RTHIO + APS → OTHIO + AMP + H2SO3 in the cytosol. R36 (EC 1.8.4.8), encoded by Q6M242.
- 3 NADPH + H2SO3 ⇌ H2S + 3 NADP in the cytosol. R37, no gene assigned.
- RTHIO + PAPS → PAP + OTHIO + H2SO3 in the cytosol. R39 (EC 1.8.4.8), encoded by Q8NLX0.
- PAP → PI + AMP in the cytosol. R40, no gene assigned.
- UDP + RTHIO → dUDP + OTHIO in the cytosol. R262 (EC 1.17.4.1), encoded by Q79VD6.
- RTHIO + ATP → OTHIO + dATP in the cytosol. R263 (EC 1.17.4.1), encoded by Q6M2U5.
- RTHIO + GTP → dGTP + OTHIO in the cytosol. R264 (EC 1.17.4.1), encoded by Q79VD6.
- dGDP + ATP ⇌ dGTP + ADP in the cytosol. R252 (EC 2.7.4.6), encoded by Q8NN43.
- dGTP → Deoxyguanosine + PI in the cytosol. R285 (EC 3.1.5.1), no gene assigned.
- GDP + ATP ⇌ ADP + GTP in the cytosol. R251 (EC 2.7.4.6), encoded by Q8NN43.
- dGMP + ATP ⇌ dGDP + ADP in the cytosol. R258 (EC 2.7.4.8), encoded by Q8NQ42.
- AMP → PI + Adenosine in the cytosol. R265 (EC 3.1.3.5), encoded by Q8NUB7.
- CMP → PI + Cytidine in the cytosol. R269 (EC 3.1.3.5), encoded by Q8NUB7.
- dCMP → Deoxycytidine + PI in the cytosol. R273 (EC 3.1.3.5), encoded by Q8NUB7.
- dAMP → PI + Deoxyadenosine in the cytosol. R274 (EC 3.1.3.5), encoded by Q8NUB7.
- dGMP → Deoxyguanosine + PI in the cytosol. R275 (EC 3.1.3.5), encoded by Q8NUB7.
- Cytosine → URA + NH3 in the cytosol. R286 (EC 3.5.4.1), encoded by Q6M8C7.
- AMP → R5P + Adenine in the cytosol. R287 (EC 3.2.2.4), encoded by Q6M8Q7.
- NAD + ATP ⇌ ADP + NADP in the cytosol. R327 (EC 2.7.1.23), encoded by Q8NQM1.
- GTP → FOR + PPi + D6RP5P in the cytosol. R328 (EC 3.5.4.25), encoded by Q8NQ52.
- D6RP5P → A6RP5P + NH3 in the cytosol. R329 (EC 3.5.4.26), encoded by Q8NQ50.
- COA → PAP + ACP in the cytosol. R340 (EC 2.7.8.7), encoded by Q8NMS4.
- GTP → FOR + AHTD in the cytosol. R341 (EC 3.5.4.16), encoded by Q8NM84.
- AHTD → 3 PI + DHP in the cytosol. R342 (EC 3.1.3.1), encoded by Q6M3H3.
- DHP → AHHMP in the cytosol. R344 (EC 4.1.2.25), encoded by Q8NM86.
- AHHMP + ATP → AMP + AHHMD in the cytosol. R345 (EC 2.7.6.3), no gene assigned.
- AHTD → 3 PI + DHP in the cytosol. R343 (EC 3.1.3.1), encoded by Q8NMV7.
- ATP → ADP + PI in the cytosol. R374, no gene assigned.
- CO2xt ⇌ CO2 in the cytosol. R376, no gene assigned.
- NO3xt ⇌ NO3 in the cytosol. R377, no gene assigned.
- SLFxt ⇌ SLF in the cytosol. R378, no gene assigned.
- GTP + ATP + SLF ⇌ PPi + GDP + PI + APS in the cytosol. R35 (EC 2.7.7.4), encoded by Q8NLX1.
- APS + ATP ⇌ ADP + PI + PAPS in the cytosol. R38, no gene assigned.
- O2xt ⇌ O2 in the cytosol. R379, no gene assigned.
- NH3xt ⇌ NH3 in the cytosol. R384, no gene assigned.
- PIxt + ATP → ADP + PI in the cytosol. R390 (EC 3.6.3.27), encoded by Q8NMK1.
- ATP + GLUxt → ADP + PI + GLU in the cytosol. R391, no gene assigned.
- ATP + RIBxt → ADP + PI + RIB in the cytosol. R392, no gene assigned.
- XYLxt + ATP → XYL + ADP + PI in the cytosol. R393, no gene assigned.
- XYL + ATP → ADP + X5P in the cytosol. R8 (EC 2.7.1.17), encoded by Q6M8P0.
- ATP + URAxt → ADP + PI + URA in the cytosol. R394, no gene assigned.
- ATP + BETxt → ADP + PI + BET in the cytosol. R395, no gene assigned.
- NH4xt + ATP → ADP + PI + NH4 in the cytosol. R396, no gene assigned.
- ATP + SLFxt → ADP + PI + SLF in the cytosol. R397, no gene assigned.
- GLCxt + ATP → ADP + PI + GLC in the cytosol. R398 (EC 3.6.3.17), no gene assigned.
- GLC + ATP → ADP + G6P in the cytosol. R47 (EC 2.7.1.2), encoded by Q6M4B1.
- ATP + TRPxt → ADP + TRP + PI in the cytosol. R400, no gene assigned.
- TYRxt + ATP → TYR + ADP + PI in the cytosol. R401, no gene assigned.
- PHExt + ATP → PHE + ADP + PI in the cytosol. R402, no gene assigned.
- ATP + UREAxt → ADP + Urea + PI in the cytosol. R406, no gene assigned.
- NO3xt + H_transport_transport → NO3 + H in the cytosol. R412, no gene assigned.
- NAMxt → NAM in the cytosol. R429, no gene assigned.
- NAM → NH3 + NIC in the cytosol. R322 (EC 3.5.1.19), no gene assigned.
- NO3xt → NO3 in the cytosol. R430, no gene assigned.
- NO2xt → NO2 in the cytosol. R431, no gene assigned.
- PANTxt → PANT in the cytosol. R433, no gene assigned.
- BIOTINxt → BIOTIN in the cytosol. R434, no gene assigned.
- GLACxt ⇌ GLAC in the cytosol. R447, no gene assigned.
- ATP + GLAC ⇌ ADP + GAL1P in the cytosol. R14 (EC 2.7.1.6), encoded by Q8NNH0.
- T3xt ⇌ T3 in the cytosol. R448, no gene assigned.
- GLYRxt ⇌ GLYR in the cytosol. R449, no gene assigned.
- PPIxt ⇌ PPi in the cytosol. R458, no gene assigned.

Genes: Q8NLP9, Q8NLX9, Q8NLZ0, Q8NNV1, Q8NN81, Q6M8P0, Q8NTZ3, Q6M788, Q8NSC8, Q8NSD0, Q6M738, Q8NNH0, Q8NLD4, Q8NMD5, P77845, P77844, Q6M7L9, Q8NT35, Q8NSX1, Q8NNP5, Q8NQ09, Q8NLX1, Q6M242, Q8NLX0, Q9RHM6, Q8NS31, Q8NR14, Q8NP81, Q6M4B1, P19537, P19583, Q01651, Q6M6L3, Q01655, Q8NTA5, Q8NRS1, Q46078, Q8NSW3, Q8NNF6, Q8NSI4, P42457, Q8NQ98, P50216, P96746, Q8NNJ2, Q8NMK8, Q8NMK7, Q8NRN8, Q8NSK9, Q8NN33, P42449, P12880, O54587, Q9AEM1, Q8NLD5, Q6M517, Q8NQI2, Q8NQ49, Q8NMZ0, Q6M519, Q8NQ64, Q8NQ65, Q79VG1, Q6M7Z1, O69282, Q8NMG5, Q8NRY8, Q8NLN0, Q6M4X2, Q8NU48, Q6M8A6, Q79VE3, Q8NTW7, P31026, P46546, P45638, Q6M511, P46540, Q59281, Q59279, Q59282, Q59280, Q59283, P58893, O85176, O88101, P42463, Q57179, Q8NQZ9, Q79VE5, Q04513, P42455, P58946, P94631, Q6M8B5, Q59200, Q8NNK1, P08499, P07128, P23669, P26512, P26511, P19808, P40110, Q59284, Q8NP73, P04964, P09890, O68640, Q79VI4, Q79VD9, Q93QC6, Q93PM7, Q8NNM2, Q6M580, Q9K5E4, Q8NSC4, Q8RSU9, Q8NQY7, Q8NS51, Q6M2V2, Q6M2R8, Q6M2R9, Q9Z472, Q9Z471, Q8NNT9, O68602, Q9KJU3, Q9KJU4, Q8NNT5, P35170, Q9X5D2, O52377, Q9X5C9, Q9X5D1, Q9Z470, Q9X5D0, P06557, P06559, P06560, P06562, Q6M8C9, P10341, Q8NRU9, Q8NMI9, Q8NMH3, Q6M6S8, Q8NMI5, Q8NMJ0, Q6M768, Q8NMH6, Q8NMH5, Q8NS21, Q8NM16, Q8NM99, Q8NSR1, Q8NM11, Q8NQ38, Q8NQ39, Q8NQC0, Q8NQ40, Q8NS38, P40111, Q8NQL7, Q8NLT9, P49973, Q8NQK7, Q8NSC3, Q8NN43, Q8NQ42, Q8NL59, Q6M2U5, Q79VD6, Q8NUB7, Q8NLV1, Q8NQR2, Q6M2E9, O87330, Q6M8C7, Q6M8Q7, Q8NPA9, P59011, Q8NTH9, Q6M6V5, Q6M2X6, Q6M6V0, Q6M1Y6, Q8NTG4, Q6M6M6, Q9XDZ7, Q8NND3, Q8NMD4, Q8NRU8, Q8NML5, Q8NTF4, Q8NN57, Q8NMN7, Q8NQM1, Q8NQ52, Q8NQ50, Q8NQ53, Q8NQ51, Q8NP47, Q8NRQ2, P58897, Q8NMS4, Q8NM84, Q6M3H3, Q8NMV7, Q8NM86, P11744, Q8NS39, Q8NSM0, Q8NTC5, P46395, P46397, P46396, Q9X712, 1.1.1.169, Q9X4N0, Q9X713, Q8NP80, Q45298, Q46072, Q8NMD6, Q6M488, Q8NMK1